# Xylene degradation - Tateyamaria sp. SN6-1
KEGG pathway taty00622
Organism: Tateyamaria sp. SN6-1 (Prokaryotes > Bacteria > Alphaproteobacteria > Tateyamaria)
The steps and any description are KEGG's general ones. This genome's genes are matched to them by orthology.
Only part of this genome's gene assignments is listed here.
Class: Metabolism > Xenobiotics biodegradation and metabolism

Benzoate degradation, benzoate => catechol / methylbenzoate => methylcatechol (module M00551, complete in this genome):
1) Benzoate => (1R,6S)-1,6-Dihydroxycyclohexa-2,4-diene-1-carboxylate. Benzoate + NADH + H+ + Oxygen <=> (1R,6S)-1,6-Dihydroxycyclohexa-2,4-diene-1-carboxylate + NAD+ (R05621, EC 1.14.12.10). Catalysed by benzoate/toluate 1,2-dioxygenase subunit alpha: benA (ACERHN_20430); benzoate/toluate 1,2-dioxygenase subunit beta: benB (ACERHN_20435); benzoate/toluate 1,2-dioxygenase reductase component: benC (ACERHN_20440).
2) (1R,6S)-1,6-Dihydroxycyclohexa-2,4-diene-1-carboxylate => Catechol. (1R,6S)-1,6-Dihydroxycyclohexa-2,4-diene-1-carboxylate + NAD+ <=> Catechol + NADH + CO2 + H+ (R00813, EC 1.3.1.25). Catalysed by dihydroxycyclohexadiene carboxylate dehydrogenase: benD (ACERHN_20445).
3) New starting compound: Toluate => cis-1,2-Dihydroxy-4-methylcyclohexa-3,5-diene-1-carboxylate. Toluate + Oxygen + NADH + H+ <=> cis-1,2-Dihydroxy-4-methylcyclohexa-3,5-diene-1-carboxylate + NAD+ (R05290, EC 1.14.12.-). Catalysed by benzoate/toluate 1,2-dioxygenase subunit alpha: benA; benzoate/toluate 1,2-dioxygenase subunit beta: benB; benzoate/toluate 1,2-dioxygenase reductase component: benC.
4) cis-1,2-Dihydroxy-4-methylcyclohexa-3,5-diene-1-carboxylate => 4-Methylcatechol. cis-1,2-Dihydroxy-4-methylcyclohexa-3,5-diene-1-carboxylate + NAD+ <=> 4-Methylcatechol + CO2 + NADH + H+ (R05292, EC 1.3.1.67). Catalysed by dihydroxycyclohexadiene carboxylate dehydrogenase: benD.
5) New starting compound: o-Toluate => 1,2-Dihydroxy-6-methylcyclohexa-3,5-dienecarboxylate. o-Toluate + Oxygen + NADH + H+ <=> 1,2-Dihydroxy-6-methylcyclohexa-3,5-dienecarboxylate + NAD+ (R05428, EC 1.14.12.-). Catalysed by benzoate/toluate 1,2-dioxygenase subunit alpha: benA; benzoate/toluate 1,2-dioxygenase subunit beta: benB; benzoate/toluate 1,2-dioxygenase reductase component: benC.
6) 1,2-Dihydroxy-6-methylcyclohexa-3,5-dienecarboxylate => 2,3-Dihydroxytoluene. 1,2-Dihydroxy-6-methylcyclohexa-3,5-dienecarboxylate + NAD+ <=> 2,3-Dihydroxytoluene + NADH + CO2 + H+ (R05314, EC 1.3.1.68). Catalysed by dihydroxycyclohexadiene carboxylate dehydrogenase: benD.
7) New starting compound: m-Methylbenzoate => 1,6-Dihydroxy-5-methylcyclohexa-2,4-dienecarboxylate. m-Methylbenzoate + NADH + Oxygen + H+ <=> 1,6-Dihydroxy-5-methylcyclohexa-2,4-dienecarboxylate + NAD+ (R05665, EC 1.14.12.-). Catalysed by benzoate/toluate 1,2-dioxygenase subunit alpha: benA; benzoate/toluate 1,2-dioxygenase subunit beta: benB; benzoate/toluate 1,2-dioxygenase reductase component: benC.
8) 1,6-Dihydroxy-5-methylcyclohexa-2,4-dienecarboxylate => 2,3-Dihydroxytoluene. 1,6-Dihydroxy-5-methylcyclohexa-2,4-dienecarboxylate + NAD+ <=> 2,3-Dihydroxytoluene + CO2 + NADH + H+ (R05309, EC 1.3.1.-). Catalysed by dihydroxycyclohexadiene carboxylate dehydrogenase: benD.

Further reactions:
- Toluate => cis-1,2-Dihydroxy-4-methylcyclohexa-3,5-diene-1-carboxylate. Toluate + Oxygen + NADPH + H+ <=> cis-1,2-Dihydroxy-4-methylcyclohexa-3,5-diene-1-carboxylate + NADP+ (R05291, EC 1.14.12.-). Catalysed by benzoate/toluate 1,2-dioxygenase subunit alpha: benA; benzoate/toluate 1,2-dioxygenase subunit beta: benB; benzoate/toluate 1,2-dioxygenase reductase component: benC.
- cis-1,2-Dihydroxy-4-methylcyclohexa-3,5-diene-1-carboxylate => 4-Methylcatechol. cis-1,2-Dihydroxy-4-methylcyclohexa-3,5-diene-1-carboxylate + NADP+ <=> 4-Methylcatechol + CO2 + NADPH + H+ (R05293, EC 1.3.1.67). Catalysed by dihydroxycyclohexadiene carboxylate dehydrogenase: benD.

Modules complete in this genome:
- Benzoate degradation, benzoate => catechol / methylbenzoate => methylcatechol (M00551)
